aerobic respiration I (cytochrome c) in an organism or community that the file does not name
Subsystem of miBC2022_Adlercreutzia_agrestimuris_DSM109821-draft (thh32/MiMiC2), a genome-scale metabolic model of an organism or community that the file does not name. It holds 13 reactions and 5 genes.

- H+ + NADH + Menaquinone 7 → NAD + mql7 in the cytosol. quinone reductase (EC 7.1.1.2, 1.6.5.3), encoded by NODE_2_length_567955_cov_523.335866_264376_266148 and (NODE_3_length_287758_cov_510.490171_149496_150536 or NODE_4_length_266613_cov_517.360375_17037_18656) and NODE_4_length_266613_cov_517.360375_11713_13764 and NODE_4_length_266613_cov_517.360375_15559_16971.
- H+ + NADH + Q → NAD + QH2 in the cytosol. NADH:ubiquinone oxidoreductase (EC 7.1.1.2, 1.6.5.3), encoded by NODE_2_length_567955_cov_523.335866_264376_266148 and (NODE_3_length_287758_cov_510.490171_149496_150536 or NODE_4_length_266613_cov_517.360375_17037_18656) and NODE_4_length_266613_cov_517.360375_11713_13764 and NODE_4_length_266613_cov_517.360375_15559_16971.
- 5 H+ [cytosol] + NADH [cytosol] + Ubiquinone-8 [cytosol] ⇌ NAD [cytosol] + 4 H+ [extracellular space] + Ubiquinol-8 [cytosol]. NADH dehydrogenase (ubiquinone-8 & 3 protons) (periplasm) (EC 7.1.1.2, 1.6.5.3), encoded by NODE_2_length_567955_cov_523.335866_264376_266148 and (NODE_3_length_287758_cov_510.490171_149496_150536 or NODE_4_length_266613_cov_517.360375_17037_18656) and NODE_4_length_266613_cov_517.360375_11713_13764 and NODE_4_length_266613_cov_517.360375_15559_16971.
- H+ + NADH + Ubiquinone-8 → NAD + Ubiquinol-8 in the cytosol. dihydronicotinamide adenine dinucleotide-coenzyme Q reductase (EC 7.1.1.2, 1.6.5.3), encoded by NODE_2_length_567955_cov_523.335866_264376_266148 and (NODE_3_length_287758_cov_510.490171_149496_150536 or NODE_4_length_266613_cov_517.360375_17037_18656) and NODE_4_length_266613_cov_517.360375_11713_13764 and NODE_4_length_266613_cov_517.360375_15559_16971.
- H+ + NADH + Ubiquinone-6 → NAD + Ubiquinol-6 in the cytosol. Complex I dehydrogenase (EC 7.1.1.2, 1.6.5.3), encoded by NODE_2_length_567955_cov_523.335866_264376_266148 and (NODE_3_length_287758_cov_510.490171_149496_150536 or NODE_4_length_266613_cov_517.360375_17037_18656) and NODE_4_length_266613_cov_517.360375_11713_13764 and NODE_4_length_266613_cov_517.360375_15559_16971.
- 5 H+ [cytosol] + NADH [cytosol] + Menaquinone 7 [cytosol] → NAD [cytosol] + 4 H+ [extracellular space] + mql7 [cytosol]. NADH dehydrogenase (menaquinone-7 & 4 protons) (EC 7.1.1.2, 1.6.5.3), encoded by NODE_2_length_567955_cov_523.335866_264376_266148 and (NODE_3_length_287758_cov_510.490171_149496_150536 or NODE_4_length_266613_cov_517.360375_17037_18656) and NODE_4_length_266613_cov_517.360375_11713_13764 and NODE_4_length_266613_cov_517.360375_15559_16971.
- 5 H+ [cytosol] + NADH [cytosol] + methylmenaquinone 7 [cytosol] ⇌ NAD [cytosol] + 4 H+ [extracellular space] + methymenaquinol 7 [cytosol]. NADH dehydrogenase (methylmenaquinone-7 & 4 protons) (EC 7.1.1.2, 1.6.5.3), encoded by NODE_2_length_567955_cov_523.335866_264376_266148 and (NODE_3_length_287758_cov_510.490171_149496_150536 or NODE_4_length_266613_cov_517.360375_17037_18656) and NODE_4_length_266613_cov_517.360375_11713_13764 and NODE_4_length_266613_cov_517.360375_15559_16971.
- H+ + NADH + Menaquinone 8 → NAD + Menaquinol 8 in the cytosol. NADH dehydrogenase (menaquinone-8 & 0 protons) (EC 7.1.1.2, 1.6.5.3), encoded by NODE_2_length_567955_cov_523.335866_264376_266148 and (NODE_3_length_287758_cov_510.490171_149496_150536 or NODE_4_length_266613_cov_517.360375_17037_18656) and NODE_4_length_266613_cov_517.360375_11713_13764 and NODE_4_length_266613_cov_517.360375_15559_16971.
- NAD [cytosol] + 3 H+ [extracellular space] + Menaquinol 8 [cytosol] → 4 H+ [cytosol] + NADH [cytosol] + Menaquinone 8 [cytosol]. NADH dehydrogenase (menaquinone-8 & 3 protons) (periplasm) (EC 7.1.1.2, 1.6.5.3), encoded by NODE_2_length_567955_cov_523.335866_264376_266148 and (NODE_3_length_287758_cov_510.490171_149496_150536 or NODE_4_length_266613_cov_517.360375_17037_18656) and NODE_4_length_266613_cov_517.360375_11713_13764 and NODE_4_length_266613_cov_517.360375_15559_16971.
- 3 H+ [cytosol] + NADH [cytosol] + Menaquinone 8 [cytosol] → NAD [cytosol] + 2 H+ [extracellular space] + Menaquinol 8 [cytosol]. NADH dehydrogenase (menaquinone-8 & 2 protons) (EC 7.1.1.2, 1.6.5.3), encoded by NODE_2_length_567955_cov_523.335866_264376_266148 and (NODE_3_length_287758_cov_510.490171_149496_150536 or NODE_4_length_266613_cov_517.360375_17037_18656) and NODE_4_length_266613_cov_517.360375_11713_13764 and NODE_4_length_266613_cov_517.360375_15559_16971.
- NAD [cytosol] + 3 H+ [extracellular space] + 2-Demethylmenaquinol 8 [cytosol] → 4 H+ [cytosol] + NADH [cytosol] + 2-Demethylmenaquinone 8 [cytosol]. NADH dehydrogenase (demethylmenaquinone-8 & 3 protons) (periplasm) (EC 7.1.1.2, 1.6.5.3), encoded by NODE_2_length_567955_cov_523.335866_264376_266148 and (NODE_3_length_287758_cov_510.490171_149496_150536 or NODE_4_length_266613_cov_517.360375_17037_18656) and NODE_4_length_266613_cov_517.360375_11713_13764 and NODE_4_length_266613_cov_517.360375_15559_16971.
- H+ + NADH + 2-Demethylmenaquinone 8 → NAD + 2-Demethylmenaquinol 8 in the cytosol. quinone reductase (EC 7.1.1.2, 1.6.5.3), encoded by NODE_2_length_567955_cov_523.335866_264376_266148 and (NODE_3_length_287758_cov_510.490171_149496_150536 or NODE_4_length_266613_cov_517.360375_17037_18656) and NODE_4_length_266613_cov_517.360375_11713_13764 and NODE_4_length_266613_cov_517.360375_15559_16971.
- 3.8 H+ [cytosol] + NADH [cytosol] + 2-Demethylmenaquinone 8 [cytosol] → NAD [cytosol] + 2.8 H+ [extracellular space] + 2-Demethylmenaquinol 8 [cytosol]. NADH dehydrogenase (demethylmenaquinone-8 & 2.8 protons) (EC 7.1.1.2, 1.6.5.3), encoded by NODE_2_length_567955_cov_523.335866_264376_266148 and (NODE_3_length_287758_cov_510.490171_149496_150536 or NODE_4_length_266613_cov_517.360375_17037_18656) and NODE_4_length_266613_cov_517.360375_11713_13764 and NODE_4_length_266613_cov_517.360375_15559_16971.